D2R05 (sirno/niche_expansion_data), a genome-scale metabolic model of an organism or community that the file does not name: subsystems with one or two reactions
The model file names no subsystems; reactions are grouped by the subsystem or pathway that their identifiers have in BiGG, VMH, KEGG or MetaCyc, so a group may be only a fragment of its pathway.

Benzoate degradation
1. 3-oxoadipyl-CoA thiolase, EC 2.3.1.174
   CoA + 3-Oxoadipyl-CoA -> Acetyl-CoA + Succinyl-CoA  (cytosol)
   Genes: SEED_fig_6666666_289148_peg_4144

Vitamins and Cofactor Biosynthesis
1. Acyl Carrier Protein Synthase, EC 3.6.1.-
   CoA + H2O -> 2 H+ + Pantetheine 4'-phosphate + Adenosine 3',5'-bisphosphate  (cytosol)
   Genes: SEED_fig_6666666_289148_peg_3649
2. Phosphopantothenate-cysteine ligase, EC 6.3.2.5
   D-4'-Phosphopantothenate + CTP + L-Cysteine -> N-((R)-4-Phosphopantothenoyl)-L-cysteine + CDP + H+ + Phosphate  (cytosol)
   Genes: SEED_fig_6666666_289148_peg_4313

Propanoate metabolism
1. Acetyl-CoA synthase (propionate), EC 6.2.1.17
   ATP + CoA + Propionate (n-C3:0) -> AMP + Propanoyl-CoA + Diphosphate  (cytosol)
   Genes: SEED_fig_6666666_289148_peg_2870
2. (S)-Methylmalonate semialdehyde:NAD+ oxidoreductase (CoA-propanoylating), EC 1.2.1.27
   CoA + NAD+ + (S)-Methylmalonate semialdehyde -> CO2 + NADH + Propanoyl-CoA  (cytosol)
   Genes: SEED_fig_6666666_289148_peg_4172

Alternate Carbon, Butanediol Metabolism
1. Acetoin dehydrogenase
   CoA + NAD+ + R Acetoin -> Acetaldehyde + Acetyl-CoA + H+ + NADH  (cytosol)
   Genes: SEED_fig_6666666_289148_peg_2796 and SEED_fig_6666666_289148_peg_2866

IMP Biosynthesis
1. Phosphoribosylaminoimidazole carboxylase, EC 4.1.1.21
   5-amino-1-(5-phospho-D-ribosyl)imidazole + CO2 <-> 5-amino-1-(5-phospho-D-ribosyl)imidazole-4-carboxylate + H+  (cytosol)
   Genes: SEED_fig_6666666_289148_peg_2950

Stickland Reaction
1. D-alanine transaminase, EC 2.6.1.21
   2-Oxoglutarate + D-Alanine <-> D-Glutamate + Pyruvate  (cytosol)
   Genes: SEED_fig_6666666_289148_peg_2844

Redox Metabolism
1. Aldehyde dehydrogenase  formaldehyde  NAD, EC 1.2.1.46
   Formaldehyde + H2O + NAD+ -> Formate + 2 H+ + NADH  (cytosol)
   Genes: SEED_fig_6666666_289148_peg_4226
2. NO
   Nitric oxide + Superoxide anion -> Nitrate  (cytosol)

Tryptophan metabolism
1. Aldehyde dehydrogenase (indole-3-acetaldehyde, NAD), EC 1.2.1.3
   H2O + NAD+ + Indole 3 acetaldehyde -> 2 H+ + NADH + Indole 3 acetate  (cytosol)
   Genes: SEED_fig_6666666_289148_peg_1285
2. Tryptophan transaminase, EC 2.6.1.27
   2-Oxoglutarate + L-Tryptophan <-> L-Glutamate + Indolepyruvate  (cytosol)
   Genes: SEED_fig_6666666_289148_peg_4117

Starch metabolism
1. Starch hydrolysis by alpha-1,4-amylase and alpha-1,6 pullulanase
   499 H2O + Starch n=1200 repeat units (300 repeat units amylose, 900 repeat units amylopectin, corresponds to potatoe starch) -> 100 D-Glucose + 100 Maltose + 300 Maltotriose  (extracellular space)
   Genes: SEED_fig_6666666_289148_peg_1193
2. Amylose hydrolysis by alpha-1,4-amylase
   199 H2O + Amylose (n=300 repeat units, alpha-1,4-glc) -> 100 D-Glucose + 100 Maltose  (extracellular space)
   Genes: SEED_fig_6666666_289148_peg_1193

ATP-driven transport
1. L-arginine transport via ABC system, EC 3.6.3.21
   ATP [cytosol] + H2O [cytosol] + L-Arginine [extracellular space] -> ADP [cytosol] + L-Arginine [cytosol] + H+ [cytosol] + Phosphate [cytosol]
   Genes: SEED_fig_6666666_289148_peg_3163 or SEED_fig_6666666_289148_peg_492
2. L-lysine transport via ABC system, EC 3.6.3.21
   ATP [cytosol] + H2O [cytosol] + L-Lysine [extracellular space] -> ADP [cytosol] + H+ [cytosol] + L-Lysine [cytosol] + Phosphate [cytosol]
   Genes: SEED_fig_6666666_289148_peg_492

Alternate Carbon and Nitrogen source, Amines and Polyamines Metabolism
1. Betaine-aldehyde dehydrogenase, EC 1.2.1.8
   Betaine aldehyde + H2O + NADP+ -> Glycine betaine + 2 H+ + NADPH  (cytosol)
   Genes: SEED_fig_6666666_289148_peg_2827 or SEED_fig_6666666_289148_peg_4148
2. CHOLINE-SULFATASE-RXN, EC 3.1.6.6
   H2O + Choline sulfate -> Choline + H+ + Sulfate  (cytosol)
   Genes: SEED_fig_6666666_289148_peg_4158

Other Amino Acid Metabolism
1. Choline dehydrogenase, EC 1.1.1.1
   Choline + NAD+ -> Betaine aldehyde + H+ + NADH  (cytosol)
   Genes: SEED_fig_6666666_289148_peg_2829 or SEED_fig_6666666_289148_peg_3525 or SEED_fig_6666666_289148_peg_4250
2. G glutamyltransferase, EC 2.3.2.2
   L-Alanine + Reduced glutathione -> Cys-Gly + 5 L Glutamyl L alanine  (cytosol)
   Genes: SEED_fig_6666666_289148_peg_2181 or (SEED_fig_6666666_289148_peg_1031 and SEED_fig_6666666_289148_peg_3770)

Other function
1. Choline dehydrogenase  FAD dependent, EC 1.1.99.1
   Choline + FAD -> Betaine aldehyde + FADH2  (cytosol)
   Genes: SEED_fig_6666666_289148_peg_2131

cyanophycin metabolism
1. Cyanophycinase
   2 H2O + Cyanophycin (multi-Larginyl-poli [L--aspartic acid]) polimer (n+2) -> L-Arginine + L-Aspartate + Cyanophycin (multi-Larginyl-poli [L--aspartic acid]) polimer (n)  (cytosol)
   Genes: SEED_fig_6666666_289148_peg_1645
2. Cyanophycin sinthetase
   L-Arginine + L-Aspartate + 2 ATP + Cyanophycin (multi-Larginyl-poli [L--aspartic acid]) polimer (n) -> 2 ADP + 2 H+ + 2 Phosphate + Cyanophycin (multi-Larginyl-poli [L--aspartic acid]) polimer (n+2)  (cytosol)
   Genes: SEED_fig_6666666_289148_peg_1646

Phenylacetyl-CoA pathway
1. 1,2-Dihydroxy-1,2-dihydrophenylacetyl-CoA Hydratase/Isomerase/Ketothiolase complex
   CoA + 2 H2O + 1,2-Dihydroxy-1,2-dihydrophenylacetyl-CoA -> (3S)-3-Hydroxyadipyl-CoA + Acetyl-CoA + H+ + H2  (cytosol)
   Genes: (SEED_fig_6666666_289148_peg_4109 and SEED_fig_6666666_289148_peg_4144) or (SEED_fig_6666666_289148_peg_380 and SEED_fig_6666666_289148_peg_4109 and SEED_fig_6666666_289148_peg_4144)

Riboflavin metabolism
1. GTP cyclohydrolase II
   GTP + 3 H2O -> Formate + 2 H+ + Diphosphate + 2 5 Diamino 6 hydroxy 4 5 phosphoribosylamino pyrimidine  (cytosol)
   Genes: SEED_fig_6666666_289148_peg_3192 or SEED_fig_6666666_289148_peg_4438
2. Diaminohydroxyphosphoribosylaminopyrimidine deaminase
   H+ + H2O + 2 5 Diamino 6 hydroxy 4 5 phosphoribosylamino pyrimidine -> 5-Amino-6-(5'-phosphoribosylamino)uracil + Ammonium  (cytosol)

Tetrahydrobiopterin
1. 6,7-dihydropteridine reductase, EC 1.5.1.34
   H+ + NADH + 6,7-Dihydrobiopterin -> NAD+ + Tetrahydrobiopterin  (cytosol)
   Genes: SEED_fig_6666666_289148_peg_1539

Valine, leucine and isoleucine degradation
1. 3-hydroxyacyl-CoA dehydratase (3-hydroxyisobutyryl-CoA) (mitochondria), EC 4.2.1.17
   H2O + 2-Methylprop-2-enoyl-CoA -> (S)-3-Hydroxyisobutyryl-CoA  (cytosol)

Methane metabolism
1. Formate dehydrogenase, EC 1.2.1.2
   Formate + NAD+ -> CO2 + NADH  (cytosol)
   Genes: SEED_fig_6666666_289148_peg_1582 and SEED_fig_6666666_289148_peg_3494

Iron uptake and metabolism
1. Flavodoxin reductase (NADPH)
   2 Flavodoxin semi oxidized + NADPH -> 2 Flavodoxin reduced + H+ + NADP+  (cytosol)
   Genes: (SEED_fig_6666666_289148_peg_1119 and SEED_fig_6666666_289148_peg_2674) or (SEED_fig_6666666_289148_peg_1119 and SEED_fig_6666666_289148_peg_760) or (SEED_fig_6666666_289148_peg_2566 and SEED_fig_6666666_289148_peg_2674) or (SEED_fig_6666666_289148_peg_2566 and SEED_fig_6666666_289148_peg_760)

Photosynthesis
1. Ferredoxin---NADP+ reductase, EC 1.18.1.2
   H+ + NADP+ + 2 Reduced ferredoxin <-> NADPH + 2 Oxidized ferredoxin  (cytosol)

Glycolysis
1. GADktpp, EC 1.1.99.3
   FAD [cytosol] + D-Gluconate [periplasm] <-> FADH2 [cytosol] + 2-Dehydro-D-gluconate [periplasm]
   Genes: SEED_fig_6666666_289148_peg_3857

One carbon pool by folate
1. Glycine cleavage complex, EC 2.1.2.10
   5,6,7,8-Tetrahydrofolate + S Aminomethyldihydrolipoylprotein -> 5,10-Methylenetetrahydrofolate + Ammonium + Dihydrolipolprotein  (cytosol)

Membrane Metabolism
1. GGLUCT2
   5 L Glutamyl L alanine -> L-Alanine + 5-Oxoproline  (cytosol)

Glucan Metabolism
1. Glucan hydrolysis by beta-1,4- and beta-1,3 glucosidase
   3 H2O + Beta-1,3/1,4-glucan (Barley, n=4, Glc beta1->3,4 Glc) -> 4 D-Glucose  (cytosol)
   Genes: SEED_fig_6666666_289148_peg_2891 or SEED_fig_6666666_289148_peg_2897
2. Glucan hydrolysis by beta-1,4- and beta-1,3 glucosidase
   5 H2O + Beta-1,3/1,4-glucan (Barley, n=6, Glc beta1->3,4 Glc) -> 6 D-Glucose  (cytosol)
   Genes: SEED_fig_6666666_289148_peg_2891 or SEED_fig_6666666_289148_peg_2897

Glyoxylate Metabolism
1. Glyoxalate carboligase, EC 4.1.1.47
   2 Glyoxylate + H+ -> 2-Hydroxy-3-oxopropanoate + CO2  (cytosol)
   Genes: SEED_fig_6666666_289148_peg_4121
2. Glycerate kinase, EC 2.7.1.31
   ATP + (R)-Glycerate -> 3-Phospho-D-glycerate + ADP + H+  (cytosol)
   Genes: SEED_fig_6666666_289148_peg_2519

Glyoxylate and dicarboxylate metabolism
1. Glycolate oxidase, EC 1.1.3.15
   Glycolate + O2 -> Glyoxylate + Hydrogen peroxide  (cytosol)
   Genes: SEED_fig_6666666_289148_peg_4197 or SEED_fig_6666666_289148_peg_4233 or SEED_fig_6666666_289148_peg_595
2. Glyoxylate oxidase
   Glyoxylate + H2O + NAD+ -> 2 H+ + NADH + Oxalate  (cytosol)
   Genes: SEED_fig_6666666_289148_peg_4226

Glycogen Metabolism
1. Glycogen hydrolysis by samylases
   1124 H2O + Glycogen (n=1500 repeat units) (glc alpha 1,4/6 glc) -> 750 D-Glucose + 375 Maltose  (extracellular space)
   Genes: SEED_fig_6666666_289148_peg_1193

Glutathione metabolism
1. Glutathione peridoxase, EC 1.11.1.9
   2 Reduced glutathione + Hydrogen peroxide -> Oxidized glutathione + 2 H2O  (cytosol)
   Genes: SEED_fig_6666666_289148_peg_3685 or SEED_fig_6666666_289148_peg_3767
2. 5-Oxoproline amidohydrolase (ATP-hydrolysing) (ir), EC 3.5.2.9
   ATP + 2 H2O + 5-Oxoproline -> ADP + L-Glutamate + H+ + Phosphate  (cytosol)
   Genes: SEED_fig_6666666_289148_peg_1534 or SEED_fig_6666666_289148_peg_1535

Terpenoid backbone biosynthesis
1. Hydroxymethylglutaryl-CoA lyase, EC 4.1.3.4
   Hydroxymethylglutaryl CoA C27H39N7O20P3S -> Acetoacetate + Acetyl-CoA  (cytosol)
   Genes: SEED_fig_6666666_289148_peg_1533 or SEED_fig_6666666_289148_peg_4019

Citrate cycle (TCA cycle)
1. Isocitrate dehydrogenase (NAD), EC 1.1.1.41
   Isocitrate + NAD+ <-> 2-Oxoglutarate + CO2 + NADH  (cytosol)
   Genes: SEED_fig_6666666_289148_peg_78

Pyrimidine metabolism
1. ITP:cytidine 5'-phosphotransferase, EC 2.7.1.48
   Cytidine + ITP -> CMP + H+ + IDP  (cytosol)
   Genes: SEED_fig_6666666_289148_peg_1484
2. Uridine kinase (ITP:Uridine), EC 2.7.1.48
   ITP + Uridine -> H+ + IDP + UMP  (cytosol)
   Genes: SEED_fig_6666666_289148_peg_1484

Fatty acid elongation
1. B-ketoacyl synthetase (palmitate, n-C16:0), EC 2.3.1.85
   Acetyl-CoA + 20 H+ + 7 Malonyl-CoA + 14 NADPH -> 7 CO2 + 8 CoA + 6 H2O + Hexadecanoate (n-C16:0) + 14 NADP+  (cytosol)
   Genes: SEED_fig_6666666_289148_peg_2

Laminarine Metabolism
1. Laminaribiase
   H2O + Laminaribiose -> 2 D-Glucose  (cytosol)
   Genes: SEED_fig_6666666_289148_peg_2891
2. Laminarinase (extracellular)
   14 H2O + Laminarin (n=30 repeat units, beta -1,3 glc) -> 15 Laminaribiose  (extracellular space)
   Genes: SEED_fig_6666666_289148_peg_2897

Polyprenyl Metabolism
1. 2C-methyl-D-erythritol 2,4 cyclodiphosphate dehydratase
   2-C-methyl-D-erythritol 2,4-cyclodiphosphate + H+ -> 1-hydroxy-2-methyl-2-(E)-butenyl 4-diphosphate + H2O  (cytosol)
   Genes: SEED_fig_6666666_289148_peg_179

Oxidoreduction of electron transfer metabolites
1. NADH dehydrogenase (ubiquinone-8 & 3.5 protons), EC 1.6.5.3
   4.5 H+ [cytosol] + NADH [cytosol] + Ubiquinone-8 [cytosol] -> NAD+ [cytosol] + Ubiquinol-8 [cytosol] + 3.5 H+ [extracellular space]
   Genes: SEED_fig_6666666_289148_peg_468
2. Succinyl-coA reductase (NADPH), EC 1.2.1.76
   H+ + NADPH + Succinyl-CoA <-> CoA + NADP+ + Succinic semialdehyde  (cytosol)
   Genes: SEED_fig_6666666_289148_peg_2129

NAD Metabolism
1. Nicotinate-mononucleotide adenylyltransferase, EC 6.3.5.1
   ATP + Deamino-NAD+ + L-Glutamine + H2O -> AMP + L-Glutamate + H+ + NAD+ + Diphosphate  (cytosol)
   Genes: SEED_fig_6666666_289148_peg_143
2. Nicotinamide ribonucleotide phosphohydrolase, EC 3.1.3.5
   H2O + NMN -> Phosphate + N Ribosylnicotinamide C11H15N2O5  (cytosol)

Other
1. Ammomnium proton dissociation
   H+ + Ammonia <-> Ammonium  (cytosol)
   Genes: none (spontaneous)

Biomass and maintenance functions
1. Nucleoside-triphosphatase (ATP), EC 3.6.4.9
   ATP + H2O -> ADP + H+ + Phosphate  (cytosol)
   Genes: SEED_fig_6666666_289148_peg_170 or SEED_fig_6666666_289148_peg_3739 or SEED_fig_6666666_289148_peg_957
2. ATP maintenance requirement, EC 3.6.1.15, 3.6.1.3, 3.6.1.5
   ATP + H2O -> ADP + H+ + Phosphate  (cytosol)
   Genes: none (spontaneous)

Nitrite metabolism
1. NTRARz
   Nitrate + Reduced thioredoxin -> H2O + Nitrite + Oxidized thioredoxin  (cytosol)
   Genes: SEED_fig_6666666_289148_peg_3533

Arabinogalactan biosynthesis
1. Rhamnosyltransferase (LPS O16 antigen biosynthesis)
   DTDP-L-rhamnose + Undecaprenyl diphospho N-acetyl-glucosamine -> DTDP + H+ + Rhamanosyl-N-acetylglucosamyl-undecaprenyl diphosphate  (cytosol)
   Genes: SEED_fig_6666666_289148_peg_60

ORN transport
1. Ornithine transport via ABC system, EC 3.6.3.21
   ATP [cytosol] + H2O [cytosol] + Ornithine [extracellular space] -> ADP [cytosol] + H+ [cytosol] + Ornithine [cytosol] + Phosphate [cytosol]
   Genes: SEED_fig_6666666_289148_peg_4399 or SEED_fig_6666666_289148_peg_492

Photorespiration/Glyoxylate Degredation
1. Oxalate decarboxylase, EC 4.1.1.2
   H+ + Oxalate -> CO2 + Formate  (cytosol)
   Genes: SEED_fig_6666666_289148_peg_3347

Aromatic Acid Breakdown
1. Phenylacetic acid transport via outer membrane porin
   Phenylacetic acid [extracellular space] <-> Phenylacetic acid [periplasm]
   Genes: SEED_fig_6666666_289148_peg_3185

Gluconeogenesis
1. Pyruvate dehydrogenase (lipoamide), EC 1.2.4.1
   H+ + Pyruvate + Lipoamide -> CO2 + S-Acetyldihydrolipoamide  (cytosol)
   Genes: SEED_fig_6666666_289148_peg_881
2. Pyruvate dehydrogenase (dihydrolipoamide) reversible, EC 2.3.1.12
   CoA + S-Acetyldihydrolipoamide <-> Acetyl-CoA + Dihydrolipoamide  (cytosol)

Phenylalanine metabolism
1. Phenylacetyl-CoA oxygenase/reductase
   H2 + O2 + Phenylacetyl-CoA -> 1,2-Dihydroxy-1,2-dihydrophenylacetyl-CoA  (cytosol)
   Genes: SEED_fig_6666666_289148_peg_2215 or (SEED_fig_6666666_289148_peg_1502 and SEED_fig_6666666_289148_peg_4041 and SEED_fig_6666666_289148_peg_4042)

Homogentisate Pathway
1. L-Phenylalanine,tetrahydrobiopterin:oxygen oxidoreductase (4-hydroxylating) Phenylalanine, tyrosine and tryptophan biosynthesis EC:1.14.16.1
   O2 + L-Phenylalanine + Tetrahydrobiopterin -> H2O + L-Tyrosine + 6,7-Dihydrobiopterin  (cytosol)
   Genes: SEED_fig_6666666_289148_peg_3265

Respiration
1. Polyphosphate kinase
   ATP + Diphosphate -> ADP + Inorganic triphosphate  (cytosol)
   Genes: SEED_fig_6666666_289148_peg_2321 or SEED_fig_6666666_289148_peg_2770
2. Polyphosphate kinase
   ATP + Phosphate -> ADP + Diphosphate  (cytosol)
   Genes: SEED_fig_6666666_289148_peg_2321 or SEED_fig_6666666_289148_peg_2770

Calvin cycle/Pentose phosphate pathway
1. Phosphoribulokinase, EC 2.7.1.19
   ATP + D-Ribulose 5-phosphate -> ADP + H+ + D-Ribulose 1,5-bisphosphate  (cytosol)
   Genes: SEED_fig_6666666_289148_peg_1733

Galactose metabolism
1. Raffinose galactohydrolase, EC 3.2.1.22
   H2O + Raffinose -> D-Galactose + Sucrose  (cytosol)
   Genes: SEED_fig_6666666_289148_peg_2002

Alternate Carbon source
1. Raffinose hydrolase, EC 3.2.1.26
   H2O + Raffinose -> D-Fructose + Melibiose  (periplasm)

Carbon fixation
1. Ribulose-bisphosphate carboxylase, EC 4.1.1.39
   O2 + D-Ribulose 1,5-bisphosphate -> 2-Phosphoglycolate + 3-Phospho-D-glycerate + 2 H+  (cytosol)

Secondary transporters
1. D sorbitol transport in via proton symport
   H+ [extracellular space] + D-Sorbitol [extracellular space] -> H+ [cytosol] + D-Sorbitol [cytosol]
   Genes: SEED_fig_6666666_289148_peg_2986

Alanine, aspartate and glutamate metabolism
1. Serine-pyruvate aminotransferase, EC 2.6.1.51
   Pyruvate + L-Serine <-> L-Alanine + Hydroxypyruvate  (cytosol)
   Genes: SEED_fig_6666666_289148_peg_3829

Sulfur metabolism
1. Sulfite reductase (NADPH2), EC 1.8.1.2
   5 H+ + 3 NADPH + Sulfite -> 3 H2O + Hydrogen sulfide + 3 NADP+  (cytosol)
   Genes: SEED_fig_6666666_289148_peg_1089 or SEED_fig_6666666_289148_peg_2877 or (SEED_fig_6666666_289148_peg_1088 and SEED_fig_6666666_289148_peg_1089)

Lipopolysaccharide biosynthesis
1. DTDP-4-dehydrorhamnose reductase, EC 1.1.1.133
   DTDP-L-rhamnose + NADP+ <-> DTDP-4-dehydro-6-deoxy-L-mannose + H+ + NADPH  (cytosol)
   Genes: SEED_fig_6666666_289148_peg_48

Cofactor and Prosthetic Group Metabolism
1. Hydrogen peroxide reductase (thioredoxin), EC 1.11.1.16
   Hydrogen peroxide + Reduced thioredoxin -> 2 H2O + Oxidized thioredoxin  (cytosol)
   Genes: SEED_fig_6666666_289148_peg_3610 or (SEED_fig_6666666_289148_peg_1580 and SEED_fig_6666666_289148_peg_2489) or (SEED_fig_6666666_289148_peg_2489 and SEED_fig_6666666_289148_peg_2955)

Thiamine metabolism
1. Thiaminase, EC 3.5.99.2
   H2O + Thiamin -> 4-Amino-5-hydroxymethyl-2-methylpyrimidine + 4-Methyl-5-(2-hydroxyethyl)-thiazole + H+  (cytosol)

Nucleotides and nucleic acids
1. Uricase, EC 1.7.3.3
   2 H2O + O2 + Urate -> Allantoin + CO2 + Hydrogen peroxide  (cytosol)
   Genes: SEED_fig_6666666_289148_peg_3923 or (SEED_fig_6666666_289148_peg_3922 and SEED_fig_6666666_289148_peg_4196)